One subsystem of test (arendma/Crekapp), a genome-scale metabolic model of an organism or community that the file does not name: 19 reactions and 17 genes.

- H+ + Palmitoyl-CoA (n-C16:0CoA) + L-Serine + 0.00018038 prot_A0A2K3DUX7 + 0.00018038 prot_A0A2K3DVF9 → 3-Dehydrosphinganine + CO2 + CoA in the cytosol. serine C-palmitoyltransferase (No1), encoded by A0A2K3DVF9 and A0A2K3DUX7.
- 3-Dehydrosphinganine + H+ + NADPH → NADP+ + Sphinganine in the cytosol. 3-dehydrosphinganine reductase (EC 1.1.1.102), encoded by A0A2K3CP34.
- ATP + Sphinganine → ADP + H+ + Sphinganine 1-phosphate in the cytosol. sphinganine kinase (EC 2.7.1.91), encoded by A0A2K3D4S3 or A0A2K3DB02 or A0A2K3DED5.
- Sphinganine 1-phosphate → Ethanolamine phosphate + Hexadecanal in the cytosol. sphinganine 1-phosphate aldolase (EC 4.1.2.27), encoded by A0A2K3DVY2.
- Palmitoyl-CoA (n-C16:0CoA) + Sphinganine → CoA + Dihydroceramide + H+ in the cytosol. Palmitoyl-CoA:sphingosine N-acyltransferase (EC 2.3.1.24), encoded by A0A2K3CQM9 or A0A2K3DCT3 or A8JHB8 or A0A2K3D331 or A8JHB3 or A0A2K3DEZ9.
- Dihydroceramide + H2O + 0.0027778 prot_A0A2K3DSU8 → Hexadecanoate (n-C16:0) + Sphinganine in the cytosol. Dihydroceramide amidohydrolase (No1), encoded by A0A2K3DSU8.
- FAD + Sphinganine → pmet_SGOR in the cytosol. sphinganine oxidoreductase (arm), encoded by A0A2K3D4M3 or A8J6E6.
- pmet_SGOR + 5.6632e-07 prot_A0A2K3D4M3 → FADH2 + Sphingosine in the cytosol. sphinganine oxidoreductase (No1), encoded by A0A2K3D4M3.
- ATP + Sphingosine → ADP + H+ + Sphingosine 1-phosphate in the cytosol. sphingosine kinase (EC 2.7.1.91), encoded by A0A2K3D4S3 or A0A2K3DB02 or A0A2K3DED5.
- Sphingosine 1-phosphate → Ethanolamine phosphate + Hexadecenal in the cytosol. sphingosine 1-phosphate aldolase (EC 4.1.2.27), encoded by A0A2K3DVY2.
- Palmitoyl-CoA (n-C16:0CoA) + Sphingosine → Ceramide + CoA + H+ in the cytosol. Palmitoyl-CoA:sphingosine N-acyltransferase (EC 2.3.1.24), encoded by A0A2K3CQM9 or A0A2K3DCT3 or A8JHB8 or A0A2K3D331 or A8JHB3 or A0A2K3DEZ9.
- Ceramide + H2O + 0.0027778 prot_A0A2K3DSU8 → Hexadecanoate (n-C16:0) + Sphingosine in the cytosol. Ceramide amidohydrolase (No1), encoded by A0A2K3DSU8.
- FADH2 + Sphingosine → pmet_SGOR_REV in the cytosol. sphinganine oxidoreductase (reversible) (arm), encoded by A0A2K3D4M3 or A8J6E6.
- 5.6632e-07 prot_A0A2K3D4M3 + pmet_SGOR_REV → FAD + Sphinganine in the cytosol. sphinganine oxidoreductase (reversible) (No1), encoded by A0A2K3D4M3.
- H+ + NADPH + O2 + Sphinganine + 3.1979e-08 prot_A8I4H7 → H2O + NADP+ + Phytosphingosine in the cytosol. sphinganine oxygen oxidoreductase (NADPH, 4-hydroxylating) (No1), encoded by A8I4H7.
- 0.0064599 prot_A8J6E6 + pmet_SGOR_REV → FAD + Sphinganine in the cytosol. sphinganine oxidoreductase (reversible) (No2), encoded by A8J6E6.
- pmet_SGOR + 0.0064599 prot_A8J6E6 → FADH2 + Sphingosine in the cytosol. sphinganine oxidoreductase (No2), encoded by A8J6E6.
- Dihydroceramide + H+ + NADPH + O2 + 3.1979e-08 prot_A8I4H7 → H2O + NADP+ + Phytoceramide in the cytosol. sphinganine oxygen oxidoreductase (NADPH, 4-hydroxylating) (No1), encoded by A8I4H7.
- H2O + Phytoceramide + 0.0027778 prot_A0A2K3DSU8 → Hexadecanoate (n-C16:0) + Phytosphingosine in the cytosol. Phytoceramide amidohydrolase (No1), encoded by A0A2K3DSU8.

Genes: A0A2K3CP34, A0A2K3DVY2, A0A2K3D4S3, A0A2K3DB02, A0A2K3DED5, A0A2K3CQM9, A0A2K3DCT3, A8JHB8, A0A2K3D331, A8JHB3, A0A2K3DEZ9, A0A2K3D4M3, A8J6E6, A8I4H7, A0A2K3DVF9, A0A2K3DUX7, A0A2K3DSU8

Subsystem: Sphingolipid metabolism